Cardiolipin Biosynthesis CL(i-12:0/a-25:0/a-15:0/i-21:0) (SMP0050788, PW051696)

Organism: Homo sapiens
Category: Disease

Summary
Cardiolipin (CL) is an important component of the inner mitochondrial membrane where it constitutes about 20% of the total lipid composition. It is essential for the optimal function of numerous enzymes that are involved in mitochondrial energy metabolism. (Wikipedia) Cardiolipin biosynthesis occurs mainly in the mitochondria, but there also exists an alternative synthesis route for CDP-diacylglycerol that takes place in the endoplasmic reticulum. This second route may supplement this pathway. All membrane-localized enzymes are coloured dark green in the image. First, dihydroxyacetone phosphate (or glycerone phosphate) from glycolysis is used by the cytosolic enzyme glycerol-3-phosphate dehydrogenase [NAD(+)] to synthesize sn-glycerol 3-phosphate. Second, the mitochondrial outer membrane enzyme glycerol-3-phosphate acyltransferase esterifies an acyl-group to the sn-1 position of sn-glycerol 3-phosphate to form 1-acyl-sn-glycerol 3-phosphate (lysophosphatidic acid or LPA). Third, the enzyme 1-acyl-sn-glycerol-3-phosphate acyltransferase converts LPA into phosphatidic acid (PA or 1,2-diacyl-sn-glycerol 3-phosphate) by esterifying an acyl-group to the sn-2 position of the glycerol backbone. PA is then transferred to the inner mitochondrial membrane to continue cardiolipin synthesis. Fourth, magnesium-dependent phosphatidate cytidylyltransferase catalyzes the conversion of PA into CDP-diacylglycerol. Fifth, CDP-diacylglycerol--glycerol-3-phosphate 3-phosphatidyltransferase synthesizes phosphatidylglycerophosphate (PGP). Sixth, phosphatidylglycerophosphatase and protein-tyrosine phosphatase dephosphorylates PGP to form phosphatidylglycerol (PG). Last, cardiolipin synthase catalyzes the synthesis of cardiolipin by transferring a phosphatidyl group from a second CDP-diacylglycerol to PG. It requires a divalent metal cation cofactor. Newly synthesized cardiolipins undergo remodeling, a process carried out by the enzyme tafazzin. A mutated tafazzin gene disrupts this post-synthetic remodeling and causes Barth syndrome (BTHS), an X-linked human disease (PMID: 16973164). BTHS patients seem to lack acyl specificity and consequently, many potential cardiolipin species can exist (PMID: 16226238).

Reactions
1. NADH + Dihydroxyacetone phosphate + Hydrogen Ion => NAD + Glycerol 3-phosphate; catalysed by Glycerol-3-phosphate dehydrogenase [NAD(+)], cytoplasmic (GPD1)
2. Isododecanoyl-CoA + Glycerol 3-phosphate => Coenzyme A + LPA(i-12:0/0:0); catalysed by Glycerol-3-phosphate acyltransferase 1, mitochondrial (GPAM)
3. LPA(i-12:0/0:0) + Anteisopentacosanoyl-CoA => Coenzyme A + PA(i-12:0/a-25:0); catalysed by 1-acyl-sn-glycerol-3-phosphate acyltransferase epsilon (AGPAT5)
4. PA(i-12:0/a-25:0) + Cytidine triphosphate => CDP-DG(i-12:0/a-25:0) + Pyrophosphate; catalysed by Phosphatidate cytidylyltransferase 2 (CDS2); EC 2.7.7.41
5. CDP-DG(i-12:0/a-25:0) + Glycerol 3-phosphate => Cytidine monophosphate + PGP(i-12:0/a-25:0); catalysed by CDP-diacylglycerol--glycerol-3-phosphate 3-phosphatidyltransferase, mitochondrial (PGS1); EC 2.7.8.5
6. Water + PGP(i-12:0/a-25:0) => PG(i-12:0/a-25:0) + Phosphate; catalysed by Phosphatidylglycerophosphatase and protein-tyrosine phosphatase 1 (PTPMT1)
7. PG(i-12:0/a-25:0) + CDP-DG(a-15:0/i-21:0) => Cytidine monophosphate + CL(i-12:0/a-25:0/a-15:0/i-21:0); catalysed by Cardiolipin synthase (CRLS1)

Linked pathways
Glycolysis via Dihydroxyacetone phosphate

Proteins
Phosphatidate cytidylyltransferase 2 (CDS2, O95674); Cardiolipin synthase (CRLS1, Q9UJA2); CDP-diacylglycerol--glycerol-3-phosphate 3-phosphatidyltransferase, mitochondrial (PGS1, Q32NB8); Glycerol-3-phosphate acyltransferase 1, mitochondrial (GPAM, Q9HCL2); Glycerol-3-phosphate dehydrogenase [NAD(+)], cytoplasmic (GPD1, P21695); Phosphatidylglycerophosphatase and protein-tyrosine phosphatase 1 (PTPMT1, Q8WUK0); 1-acyl-sn-glycerol-3-phosphate acyltransferase epsilon (AGPAT5, Q9NUQ2)

Metabolites
Anteisopentacosanoyl-CoA; CDP-DG(a-15:0/i-21:0); CDP-DG(i-12:0/a-25:0); CL(i-12:0/a-25:0/a-15:0/i-21:0); Coenzyme A; Cytidine monophosphate; Cytidine triphosphate; Dihydroxyacetone phosphate; Glycerol 3-phosphate; Hydrogen Ion; Isododecanoyl-CoA; LPA(i-12:0/0:0); NAD; NADH; PA(i-12:0/a-25:0); PG(i-12:0/a-25:0); PGP(i-12:0/a-25:0); Phosphate; Pyrophosphate; Water

References
PMID 16678169, PMID 21173190, PMID 22409430, PMID 18238778, PMID 16460752, PMID 24549054, PMID 7772607, PMID 14702039, PMID 17974005